Polyketide sugar unit biosynthesis - Streptococcus suis JS14 (serotype 14)
KEGG pathway sui00523
Organism: Streptococcus suis JS14 (serotype 14) (Prokaryotes > Bacteria > Bacilli > Streptococcus)
Projected from a reference pathway through KEGG orthologs, so not all of it need apply to this organism.
Class: Metabolism > Metabolism of terpenoids and polyketides

dTDP-L-Rha biosynthesis, Glc-1P => dTDP-L-Rha (module M00793, complete in this genome):
1. D-Glucose 1-phosphate => dTDP-glucose. dTTP + D-Glucose 1-phosphate <=> Diphosphate + dTDP-glucose (R02328, EC 2.7.7.24). Catalysed by glucose-1-phosphate thymidylyltransferase: SSUJS14_1263.
2. dTDP-glucose => dTDP-4-oxo-6-deoxy-D-glucose. dTDP-glucose <=> dTDP-4-oxo-6-deoxy-D-glucose + H2O (R06513, EC 4.2.1.46). Catalysed by dTDP-glucose 4,6-dehydratase: SSUJS14_1260.
3. dTDP-4-oxo-6-deoxy-D-glucose <=> dTDP-4-dehydro-beta-L-rhamnose (R06514, EC 5.1.3.13). Catalysed by dTDP-4-dehydrorhamnose 3,5-epimerase: SSUJS14_1262.
4. dTDP-4-dehydro-beta-L-rhamnose => dTDP-L-rhamnose. dTDP-L-rhamnose + NADP+ <=> dTDP-4-dehydro-beta-L-rhamnose + NADPH + H+ (R02777, EC 1.1.1.133). Catalysed by dTDP-4-dehydrorhamnose reductase: SSUJS14_1259.

Compounds on the reference map, across all species:
D-Glucose 1-phosphate; dTDP-4-dehydro-beta-L-rhamnose; dTDP-glucose; dTDP-6-deoxy-beta-L-talose; dTDP-L-rhamnose; dTDP-4-amino-4,6-dideoxy-D-glucose; dTDP-D-glucuronate; dTDP-3,4-dioxo-2,6-dideoxy-D-glucose; dTDP-D-fucose; dTDP-4-dimethylamino-4,6-dideoxy-5-C-methyl-D-allose; dTDP-4-oxo-5-C-methyl-L-rhamnose; dTDP-4-amino-4,6-dideoxy-5-C-methyl-D-allose; dTDP-4-oxo-6-deoxy-D-glucose; dTDP-3-oxo-6-deoxy-D-glucose; dTDP-3-oxo-4,6-dideoxy-D-glucose; dTDP-3-amino-3,4,6-trideoxy-D-glucose; dTDP-D-desosamine; dTDP-6-deoxy-D-allose; dTDP-3-methyl-4-oxo-2,6-dideoxy-L-allose; dTDP-L-mycarose; Maltol; dTDP-L-megosamine; dTDP-L-olivose; dTDP-L-oleandrose; dTDP-4-oxo-2,6-dideoxy-D-glucose; dTDP-3-amino-3,6-dideoxy-D-glucose; dTDP-4-oxo-6-deoxy-D-allose; dTDP-4-oxo-2,6-dideoxy-L-mannose; dTDP-4-oxo-2,6-dideoxy-D-allose; dTDP-D-mycaminose; dTDP-3-amino-2,3,6-trideoxy-4-keto-D-glucose; dTDP-5-dimethyl-L-lyxose; dTDP-3-oxo-2,6-dideoxy-D-glucose; dTDP-2,6-dideoxy-D-kanosamine; dTDP-D-angolosamine; dTDP-4-oxo-2,3,6-trideoxy-D-glucose; dTDP-4-amino-2,3,4,6-tetradeoxy-D-glucose; dTDP-D-forosamine; dTDP-3-methyl-4-oxo-2,6-dideoxy-D-glucose; dTDP-3-amino-3,6-dideoxy-alpha-D-galactopyranose; dTDP-3-dimethylamino-3,6-dideoxy-alpha-D-galactopyranose; dTDP-3-dehydro-6-deoxy-alpha-D-galactopyranose; dTDP-3-acetamido-3,6-dideoxy-alpha-D-galactopyranose; dTDP-alpha-D-fucofuranose; dTDP-3-O-methyl-4-oxo-2,6-dideoxy-L-mannose; dTDP-3-N,N-dimethylamino-2,3,6-trideoxy-4-keto-D-glucose; dTDP-3-N,N-dimethylamino-4-oxo-2,3,6-trideoxy-L-allose; dTDP-4-hydroxyamino-4,6-dideoxy-alpha-D-glucose; dTDP-4-deoxy-4-thio-alpha-D-digitoxose; dTDP-3-O-methyl-beta-L-rhamnose; dTDP-4-oxo-alpha-D-xylose; dTDP-4-oxo-2-deoxy-alpha-D-pentos-2-ene; dTDP-4-oxo-2-deoxy-beta-L-xylose; dTDP-4-amino-2,4-dideoxy-beta-L-xylose; dTDP-4-methylamino-2,4-dideoxy-beta-L-xylose; dTDP-4-ethylamino-3-O-methyl-2,4-dideoxy-L-threo-pentopyranose; dTDP-3-methyl-4-oxo-alpha-D-ribopyranose; dTDP-madurosamine

Modules complete in this genome:
  dTDP-L-Rha biosynthesis, Glc-1P => dTDP-L-Rha (M00793)

Related pathways:
  Novobiocin biosynthesis; Amino sugar and nucleotide sugar metabolism; Streptomycin biosynthesis
